bile acids 3-O-epimerization in an organism or community that the file does not name
Subsystem of SRR22360816_bin.25 (ParkinsonLab/Chicken_microbiome), a genome-scale metabolic model of an organism or community that the file does not name. It holds 4 reactions and 1 gene.

- NAD + Lithocholate <=> H+ + NADH + 3-Oxo-5beta-cholanate in the cytosol. 3alpha-Hydroxy-5beta-cholanate:NAD+ oxidoreductase (EC 1.1.1.52), encoded by k141_70365_10950_9391. KEGG R04139; MetaNetX MNXR108682.
- NAD + Cholate <=> H+ + NADH + (5beta,7alpha,12alpha)-7,12-dihydroxy-3-oxocholan-24-oate in the cytosol. 3,7,12-trioxo-5beta-cholanate dehydrogenase (EC 1.1.1.52), encoded by k141_70365_10950_9391.
- NAD + Deoxycholate <=> H+ + NADH + (5beta,12alpha)-12-hydroxy-3-oxocholan-24-oate in the cytosol. 3alpha-hydroxycholanate dehydrogenase (NAD+) utilizing DCA (EC 1.1.1.52), encoded by k141_70365_10950_9391.
- NAD [cytosol] + Cholate [extracellular space] <=> H+ [cytosol] + NADH [cytosol] + (5beta,7alpha,12alpha)-7,12-dihydroxy-3-oxocholan-24-oate [extracellular space]. 3-alpha hydroxysteroid dehydrogenase, NAD+ dependent (EC 1.1.1.52), encoded by k141_70365_10950_9391.